One subsystem of 438033.10 (emmamglass/ProbioticsAndWomensHealth), a genome-scale metabolic model of Ruminococcus gauvreauii: 4 reactions and 2 genes.
The model file names no subsystems; reactions are grouped by the subsystem or pathway that their identifiers have in BiGG, VMH, KEGG or MetaCyc, so a group may be only a fragment of its pathway.
Gene identifiers with a prefix, such as dfi:AXF13_02450, appear to be sequence matches in KEGG and can belong to other species.

reaction | equation | compartment | EC | gene rule | PMID
D-Threo-2,4-Diaminopentanoate:Nadp+ Oxidoreductase(Deaminating) | 2,4-Diaminopentanoate + H2O + NADP <=> 2-Amino-4-oxopentanoate + NADPH + NH3 + H+ | cytosol | 1.4.1.12 | dfi:AXF13_02450 | -
D-threo-2,4-diaminopentanoate:NAD+ oxidoreductase (deaminating) | H2O + NAD + 2,4-Diaminopentanoate <=> NADH + NH3 + H+ + 2-Amino-4-oxopentanoate | cytosol | 1.4.1.12 | dfi:AXF13_02450 | -
D-Arginine:2-oxoglutarate aminotransferase | D-Arginine + 2-Oxo acid <=> 2-Oxo-5-guanidinopentanoate + D-Amino acid | cytosol | 2.6.1.21 | lsi:HN6_01394 | -
D-Ornithine:2-oxoglutarate aminotransferase | D-Ornithine + 2-Oxo acid <=> 2-Oxo-5-aminovalerate + D-Amino acid | cytosol | 2.6.1.21 | lsi:HN6_01394 | -

Subsystem: D-Arginine and D-ornithine metabolism